EcuniculiEC3 (maureencarey/paradigm): genome-scale metabolic model of an organism or community that the file does not name
File gf_EcuniculiEC3.xml in the GitHub repository maureencarey/paradigm.

The model has 861 reactions, 862 metabolites and 174 genes. Metabolites by compartment: cytosol 707, extracellular space 145, periplasm 8, compartment g 1, extracellular 1.
The model file names no subsystems; reactions are grouped by the subsystem or pathway that their identifiers have in BiGG, VMH, KEGG or MetaCyc, so a group may be only a fragment of its pathway.

Subsystems (reactions, genes):
- Exchange and demand reactions: 146, 0
- Transport: 112, 18
- Glycerolipid metabolism: 100, 6
- Reactions with no subsystem: 74, 23
- Transport, extracellular: 43, 7
- Nucleotide Salvage Pathway: 36, 15
- Cofactor and Prosthetic Group Biosynthesis: 34, 23
- Glycerophospholipid metabolism: 28, 11
- tRNA charging: 20, 22
- Tyrosine, Tryptophan, and Phenylalanine Metabolism: 16, 0
- Glycolysis / Gluconeogenesis: 14, 12
- Alternate Carbon Metabolism: 13, 12
- Phospholipid Biosynthesis: 12, 12
- Lipids: 12, 3
- Membrane Lipid Metabolism: 10, 1
- Pentose phosphate pathway: 9, 7
- Cell Envelope Biosynthesis: 7, 6
- Oxidative Phosphorylation: 7, 8
- Fatty acid activation: 7, 2
- Transport, Inner Membrane: 7, 1
- Cysteine Metabolism: 7, 7
- Energy Metabolism: 6, 1
- Folate Metabolism: 5, 2
- Sphingolipid metabolism: 5, 3
- Valine, leucine and isoleucine degradation: 5, 4
- Glycine and Serine Metabolism: 5, 2
- Glutamate metabolism: 4, 2
- Nucleotides: 4, 4
- Wood Ljungadhl Pathway: 4, 0
- Methylglyoxal Metabolism: 3, 2
- Nucleotide Metabolism: 3, 4
- Lipid & Cell Wall Metabolism: 3, 2
- Alanine and Aspartate Metabolism: 3, 1
- Purine and Pyrimidine Biosynthesis: 3, 6
- Fructose and mannose metabolism: 3, 2
- Fatty Acid Metabolism: 3, 2
- Central Metabolism: 3, 1
- Folate biosynthesis: 3, 1
- Amino Acid Metabolism: 3, 0
- Valine, leucine, and isoleucine metabolism: 3, 0
- Lipopolysaccharide Biosynthesis / Recycling: 2, 1
- Biomass and maintenance functions: 2, 3
- Aminosugars metabolism: 2, 2
- Sterol Biosynthesis: 2, 2
- ATP-driven transport: 2, 1
- Glutathione metabolism: 2, 2
- N-Glycan biosynthesis: 2, 2
- Fatty Acid Degradation: 2, 1
- Pyruvate metabolism: 2, 1
- Cholesterol metabolism: 2, 2
- Methionine Metabolism: 2, 1
- Other Amino Acid Metabolism: 2, 2
- Phospholipid Metabolism: 2, 2
- Polyprenyl Metabolism: 2, 1
- One carbon pool by folate: 2, 1
- Carbohydrates and related molecules: 2, 1
- Calvin cycle/Pentose phosphate pathway: 2, 0
- Teichoic acid biosynthesis: 1, 2
- iron metabolism: 1, 1
- Gluconeogenesis: 1, 1
- Drug metabolism - other enzymes: 1, 1
- Benzoate degradation: 1, 1
- ROS Detoxification: 1, 1
- Cofactor and Prosthetic Group Metabolism: 1, 1
- Pentose and glucuronate interconversions: 1, 1
- Riboflavin metabolism: 1, 1
- Fatty acid biosynthesis: 1, 1
- Xylose Metabolism: 1, 1
- Amino sugar and nucleotide sugar metabolism: 1, 1
- Phosphate and sulfur: 1, 1
- Complex Alcohol Metabolism: 1, 1
- Purine metabolism: 1, 1
- Transport, Golgi Apparatus: 1, 1
- Quinone Biosynthesis: 1, 1
- Glycine, serine and threonine metabolism: 1, 1
- Nitrite metabolism: 1, 1
- Arginine and proline metabolism: 1, 1
- Anaplerotic Reactions: 1, 1
- Translation: 1, 1
- Aromatic Compound degradation: 1, 1
- Alternate Carbon, Butanediol Metabolism: 1, 2
- Amino acids and related molecules: 1, 1
- Selenoamino acid metabolism: 1, 0
- Phosphoglycerolipid metabolism: 1, 0
- Glycolysis/Gluconeogensis/Butanoate metabolism: 1, 0
- Redox Metabolism: 1, 0
- Pyruvate metabolism;Glyoxylate metabolism: 1, 0
- ORN transport: 1, 0
- Intracellular demand: 1, 0
- Secondary transporters: 1, 0
- Nitrogen metabolism: 1, 0
- Glyoxylate Metabolism: 1, 0
- Amino acid metabolism: Valine, Leucine and Isoleucine biosynthesis: 1, 0
- Histidine metabolism: 1, 0
- Pyruvate Met: 1, 0
- Amino acid metabolism: Histidine metabolism: 1, 0
- TCA cycle: 1, 0
- Phenylalanine, tyrosine and tryptophan biosynthesis: 1, 0
- Butanoate metabolism: 1, 0

Biomass reaction generic_biomass: 0.1364 L-Alanine + 0.1349 L-Arginine + 0.6245 L-Asparagine + 0.2994 L-Aspartate + 60.01 ATP + 0.0674 L-Cysteine + 0.1353 L-Glutamine + 0.3505 L-Glutamate + 0.1827 Glycine + 0.1063 L-Histidine + 0.3566 L-Isoleucine + 0.3405 L-Leucine + 0.5124 L-Lysine + 0.1019 L-Methionine + 0.1823 L-Phenylalanine + 0.1085 L-Proline + 0.3055 L-Serine + 0.2045 L-Threonine + 0.02095 L-Tryptophan + 0.1379 L-Tyrosine + 0.203 L-Valine => 59.81 ADP + biomass + 59.81 H+ + 59.806 Phosphate

Biomass reaction protein aggregate reaction for biomass: 0.1364 L-Alanyl-tRNA(Ala) + 0.1349 L-Arginyl-tRNA(Arg) + 0.6245 L-Asparaginyl-tRNA(Asn) + 0.2994 L-Aspartyl-tRNA(Asp) + 0.0674 L-Cysteinyl-tRNA(Cys) + 0.1 N Formylmethionyl tRNA + 0.1353 L-Glutaminyl-tRNA(Gln) + 0.3505 L-Glutamyl-tRNA(Glu) + 0.1827 Glycyl-tRNA(Gly) + 0.1063 L-Histidyl-tRNA(His) + 0.3566 L-Isoleucyl-tRNA(Ile) + 0.3405 L-Leucyl-tRNA(Leu) + 0.5124 L-Lysine-tRNA (Lys) + 0.1019 L-Methionyl-tRNA (Met) + 0.1823 L-Phenylalanyl-tRNA(Phe) + 0.1085 L-Prolyl-tRNA(Pro) + 0.3055 L-Seryl-tRNA(Ser) + 0.2045 L-Threonyl-tRNA(Thr) + 0.02095 L-Tryptophanyl-tRNA(Trp) + 0.1379 L-Tyrosyl-tRNA(Tyr) + 0.203 L-Valyl-tRNA(Val) => protein